# Viral life cycle - HIV-1 - Paenarthrobacter sp. R1
KEGG pathway phrz03250
Organism: Paenarthrobacter sp. R1 (Prokaryotes > Bacteria > Actinomycetota > Paenarthrobacter)
Genes are placed on KEGG's reference pathway by orthology. The organism may not use every step.
Only part of this genome's gene assignments is listed here.
Class: Genetic Information Processing > Information processing in viruses

[Genes]
QN084_10885: peptidylprolyl isomerase [K03767; EC 5.2.1.8]
